Purine catabolism in Fusobacterium ulcerans ATCC 49185
Subsystem of AGORA2 Fusobacterium ulcerans ATCC 49185, a genome-scale metabolic model of Fusobacterium ulcerans ATCC 49185, version 2.01. It holds 9 reactions and 5 genes.

- 5-amino-1-(5-phospho-D-ribosyl)imidazole-4-carboxylate + proton -> 5-amino-1-(5-phospho-D-ribosyl)imidazole + Carbon dioxide in the cytosol. 5aizc decarboxylase (EC 4.1.1.21), encoded by 469617.3.peg.2048. MetaNetX MNXR81638.
- Water + IMP -> Inosine + hydrogenphosphate in the cytosol. 5-Nucleotidase (IMP) (EC 3.1.3.5, 3.1.3.99), encoded by 469617.3.peg.594. Rhea 27721; KEGG R01126; MetaNetX MNXR102030.
- Inosine + hydrogenphosphate <-> Hypoxanthine + alpha-D-Ribose 1-phosphate in the cytosol. Purine-Nucleoside Phosphorylase (Inosine) (EC 2.4.2.1, 2.4.2.15), encoded by 469617.3.peg.1020. Rhea 27649; KEGG R01863; MetaNetX MNXR103347.
- Deoxyinosine + hydrogenphosphate <-> 2-Deoxy-D-ribose 1-phosphate + Hypoxanthine in the cytosol. Purine-Nucleoside Phosphorylase (Deoxyinosine) (EC 2.4.2.1, 2.4.2.4), encoded by 469617.3.peg.1020. Rhea 27753; KEGG R02748; MetaNetX MNXR103348.
- 2-deoxyadenosine + hydrogenphosphate <-> 2-Deoxy-D-ribose 1-phosphate + Adenine in the cytosol. Purine-Nucleoside Phosphorylase (Deoxyadenosine) (EC 2.4.2.1), encoded by 469617.3.peg.1020. Rhea 27745; KEGG R02557; MetaNetX MNXR103344.
- Deoxyguanosine + hydrogenphosphate <-> 2-Deoxy-D-ribose 1-phosphate + Guanine in the cytosol. Purine-Nucleoside Phosphorylase (Deoxyguanosine) (EC 2.4.2.1, 2.4.2.4), encoded by 469617.3.peg.1020. Rhea 27741; KEGG R01969; MetaNetX MNXR103346.
- Guanosine + hydrogenphosphate <-> Guanine + alpha-D-Ribose 1-phosphate in the cytosol. Purine-Nucleoside Phosphorylase (Guanosine) (EC 2.4.2.1, 2.4.2.15), encoded by 469617.3.peg.1020. Rhea 13236; KEGG R02147; MetaNetX MNXR103345.
- 5-Phospho-alpha-D-ribose 1-diphosphate + Xanthine -> Diphosphate + Xanthosine 5-phosphate in the cytosol. xanthine phosphoribosyltransferase (EC 2.4.2.22, 2.4.2.8), encoded by 469617.3.2831.peg. KEGG R02142; MetaNetX MNXR105243.
- Water + Nicotinamide adenine dinucleotide + Xanthine -> proton + Nicotinamide adenine dinucleotide - reduced + Urate in the cytosol. Xanthine:NAD+ Oxidoreductase (EC 1.17.1.4), encoded by 469617.3.peg.1459. MetaNetX MNXR5348.

Genes: 469617.3.peg.2048, 469617.3.peg.594, 469617.3.peg.1020, 469617.3.2831.peg, 469617.3.peg.1459